A KEGG organism pathway
Organism: Rhodococcus sp. H-CA8f (Prokaryotes > Bacteria > Actinomycetota > Rhodococcus)
Derived from the reference map by orthology, which does not show that the pathway is active here.
Only part of this genome's gene assignments is listed here.

[Reactions]
  Succinate + Quinone => Fumarate + Hydroquinone. Quinone + Succinate <=> Hydroquinone + Fumarate (R02164, EC 1.3.5.1). Catalysed by succinate dehydrogenase flavoprotein subunit: sdhA (CPI83_02555), CPI83_19005; succinate dehydrogenase iron-sulfur subunit: CPI83_02550, CPI83_19010.
  Ubiquinone + NADH + H+ => Ubiquinol + NAD+. Ubiquinone + NADH + H+ + 4 H+ <=> Ubiquinol + NAD+ + 4 H+ (R11945, EC 7.1.1.2). Catalysed by NADH-quinone oxidoreductase subunit A: CPI83_16275; NADH-quinone oxidoreductase subunit B: CPI83_16280; NADH-quinone oxidoreductase subunit C: CPI83_16285; NADH-quinone oxidoreductase subunit D: CPI83_16290; NADH-quinone oxidoreductase subunit E: CPI83_16295; NADH-quinone oxidoreductase subunit F: CPI83_16300; NADH-quinone oxidoreductase subunit G: CPI83_16305; NADH-quinone oxidoreductase subunit H: CPI83_16310; NADH-quinone oxidoreductase subunit I: CPI83_16315; NADH-quinone oxidoreductase subunit J: CPI83_16320; NADH-quinone oxidoreductase subunit K: CPI83_16325; NADH-quinone oxidoreductase subunit L: CPI83_16330; NADH-quinone oxidoreductase subunit M: CPI83_16335; NADH-quinone oxidoreductase subunit N: CPI83_16340.

[Other genes on the map]
  CPI83_06135: cytochrome ubiquinol oxidase subunit I [K00425; EC 7.1.1.7]
  cydB (CPI83_06140): (GenBank) cytochrome d ubiquinol oxidase subunit II [K00426; EC 7.1.1.7]
  CPI83_17490: RNA degradosome polyphosphate kinase [K00937; EC 2.7.4.1]
  CPI83_12065: inorganic pyrophosphatase [K01507; EC 3.6.1.1]
  CPI83_25770: inorganic pyrophosphatase [K01507; EC 3.6.1.1]
  atpB (CPI83_10635): F-type H+-transporting ATPase subunit a [K02108]
  atpE (CPI83_10640): F-type H+-transporting ATPase subunit c [K02110]
  CPI83_10655: ATP synthase subunit alpha [K02111; EC 7.1.2.2, 7.2.2.1]
  atpD (CPI83_10665): (GenBank) ATP synthase subunit beta [K02112; EC 7.1.2.2, 7.2.2.1]
  CPI83_14835: protoheme IX farnesyltransferase [K02257; EC 2.5.1.141]
  CPI83_14820: hypothetical protein [K02259; EC 1.17.99.9]
  ctaD (CPI83_07505): (GenBank) cytochrome c oxidase subunit I [K02274; EC 7.1.1.9]
  ctaD (CPI83_17780): (GenBank) cytochrome c oxidase subunit I [K02274; EC 7.1.1.9]
  ctaD (CPI83_23130): (GenBank) cytochrome c oxidase subunit I [K02274; EC 7.1.1.9]
  CPI83_12260: cytochrome C oxidase subunit II [K02275; EC 7.1.1.9]
  CPI83_12295: heme-copper oxidase subunit III [K02276; EC 7.1.1.9]
  CPI83_02275: NAD(P)\/FAD-dependent oxidoreductase [K03885; EC 1.6.5.9]
  CPI83_08025: FAD-dependent oxidoreductase [K03885; EC 1.6.5.9]
  CPI83_14510: NAD(P)\/FAD-dependent oxidoreductase [K03885; EC 1.6.5.9]
  CPI83_17915: oxidoreductase [K03885; EC 1.6.5.9]
  CPI83_12290: cytochrome C [K03889; EC 7.1.1.8]
  CPI83_12285: menaquinol-cytochrome C reductase [K03890; EC 7.1.1.8]
  CPI83_12280: cytochrome bc complex cytochrome b subunit [K03891; EC 7.1.1.8]
  ppk2 (CPI83_07330): (GenBank) polyphosphate kinase 2 [K22468; EC 2.7.4.34]
  ppk2 (CPI83_17000): (GenBank) polyphosphate kinase 2 [K22468; EC 2.7.4.34]
  ppk2 (CPI83_21515): (GenBank) polyphosphate kinase 2 [K22468; EC 2.7.4.34]
  CPI83_12265: cytochrome C oxidase subunit IV [K27109; EC 7.1.1.9]

This pathway is Oxidative phosphorylation - Rhodococcus sp. H-CA8f.
KEGG pathway rhoh00190
Class: Metabolism > Energy metabolism

[Modules complete in this genome]
  NADH:quinone oxidoreductase, prokaryotes (M00144)
  Succinate dehydrogenase, prokaryotes (M00149)
  Cytochrome bc1 complex respiratory unit (M00151)
  Cytochrome c oxidase, prokaryotes (M00155)
  F-type ATPase, prokaryotes and chloroplasts (M00157)
